ROS detoxification in Serratia liquefaciens ATCC 27592
Subsystem of AGORA2 Serratia liquefaciens ATCC 27592, a genome-scale metabolic model of Serratia liquefaciens ATCC 27592, version 2.01. It holds 3 reactions and 6 genes.

1. Superoxide Dismutase, EC 1.15.1.1
   2 proton + 2 superoxide → Hydrogen peroxide + O2  (cytosol)
   Genes: g.210587.CDS.438 or g.210587.CDS.2470 or g.210587.CDS.2032

2. hydrogen peroxide reductase (thioredoxin), EC 1.11.1.7
   Hydrogen peroxide + Reduced thioredoxin → 2 Water + Oxidized thioredoxin  (cytosol)
   Genes: g.210587.CDS.82

3. Hydrogen-Peroxide:Hydrogen-Peroxide Oxidoreductase Ec:1.11.1.6
   2 Hydrogen peroxide → 2 Water + O2  (cytosol)
   Genes: (g.210587.CDS.3034 or g.210587.CDS.3669) or (g.210587.CDS.3669 or g.210587.CDS.3034)